One subsystem of AGORA2 Escherichia coli P0301904 3, a genome-scale metabolic model of Escherichia coli P0301904 3, version 2.01: 3 reactions and 2 genes.

1. 6, 7-Dihydropteridine Reductase, EC 1.5.1.34
   6,7-dihydrobiopterin + H+ + NADH => NAD+ + 5,6,7,8-tetrahydrobiopterin  (cytosol)
   Genes: ECP03019043_RS19975
   MetaNetX MNXR97436

2. GTP Cyclohydrolase I, EC 3.5.4.16
   GTP + H2O => 7,8-dihydroneopterin 3-triphosphate(4-) + Formate + H+  (cytosol)
   Genes: 1125647.3.2487_1.peg
   Rhea 17476; KEGG R00424; MetaNetX MNXR100453

3. NADPH:6, 7-Dihydropteridine Oxidoreductase Ec:1.5.1.34
   6,7-dihydrobiopterin + H+ + NADPH => NADP+ + 5,6,7,8-tetrahydrobiopterin  (cytosol)
   Genes: ECP03019043_RS19975
   MetaNetX MNXR105334

Genes: ECP03019043_RS19975, 1125647.3.2487_1.peg

Subsystem: Tetrahydrobiopterin metabolism